Citrobacter_portucalensis_Metacyc (JunGeng/Microbiota-D3): superpathway of heme b biosynthesis from uroporphyrinogen-III
Organism: Citrobacter portucalensis
4 reactions and 6 genes.

reaction | equation | compartment | EC | gene rule | PMID
UROGENDECARBOX-RXN: uroporphyrinogen-III decarboxylase;uroporphyrinogen decarboxylase;uroporphyrinogen III decarboxylase | 4 H+ + uroporphyrinogen-III -> 4 CO2 + coproporphyrinogen III | system | 4.1.1.37 | WP_048237130.1 | -
RXN0-1461: coproporphyrinogen III oxidase;coproporphyrinogen-III oxidase | coproporphyrinogen III + oxygen + 2 H+ -> 2 CO2 + protoporphyrinogen IX + 2 H2O | system | 1.3.3.3 | WP_079935157.1 | -
PROTOPORGENOXI-RXN: protoporphyrinogen oxidase;protoporphyrinogen IX oxidase | 3 oxygen + protoporphyrinogen IX -> 3 hydrogen peroxide + protoporphyrin IX | system | 1.3.3.4 | hemG [WP_032945724.1] | -
PROTOHEMEFERROCHELAT-RXN: protoporphyrin ferrochelatase;deferrochelatase | ferroheme b + 2 H+ <-> Fe2+ + protoporphyrin IX | system | 4.99.1.1 | hemH [WP_003831052.1] or WP_003835022.1 or WP_079934902.1 | -

Genes: WP_079935157.1, WP_048237130.1, hemG, hemH, WP_003835022.1, WP_079934902.1